One subsystem of Bifidobacterium longum infantis ATCC 15697 (SysBioengLab/iLR578), a genome-scale metabolic model of Bifidobacterium longum subsp. infantis: 94 reactions and 9 genes.

1. anteisopentadecanoyl-1-acylglycerol-3-phosphate O-acyltransferase, EC 2.3.1.51
   1-anteisopentadecanoyl-sn-glycerol 3-phosphate (12-methyl-tetradecanoyl, anteiso-C15) + fa4coa,Anteiso-C15:0 CoA Anteisopentadecanoyl-CoA → Coenzyme A + proton + 1,2-dianteisopentadecanoyl-sn-glycerol 3-phosphate (12-methyl-tetradecanoyl, anteiso-C15)  (cytosol)
   Genes: Blon_0318 or Blon_0956

2. anteisopentadecanoyl-phosphatidate cytidylyltransferase, EC 2.7.7.41
   CTP + proton + 1,2-dianteisopentadecanoyl-sn-glycerol 3-phosphate (12-methyl-tetradecanoyl, anteiso-C15) → CDP-1,2-dianteisopentadecanoylglycerol (12-methyl-tetradecanoyl, anteiso-C15) + Diphosphate  (cytosol)
   Genes: Blon_1060

3. anteisopentadecanoyl-CDPdiacylglycerolsn-glycerol-3-phosphate 3-phosphatidyltransferase, EC 2.7.8.5
   CDP-1,2-dianteisopentadecanoylglycerol (12-methyl-tetradecanoyl, anteiso-C15) + Glycerol 3-phosphate → CMP + proton + Phosphatidylglycerophosphate (12-methyl-tetradecanoyl, anteiso-C15)  (cytosol)
   Genes: Blon_1365 or Blon_0945

4. anteisoheptadecanoyl-1-acylglycerol-3-phosphate O-acyltransferase, EC 2.3.1.51
   1-anteisoheptadecanoyl-sn-glycerol 3-phosphate (14-methyl-hexadecanoyl, anteiso-C17) + fa12coa,Anteiso-C17:0 CoA Anteisoheptadecanoyl-CoA → Coenzyme A + 1,2-dianteisoheptadecanoyl-sn-glycerol 3-phosphate (14-methyl-hexadecanoyl, anteiso-C17)  (cytosol)
   Genes: Blon_0318 or Blon_0956

5. anteisoheptadecanoyl-phosphatidate cytidylyltransferase, EC 2.7.7.41
   CTP + proton + 1,2-dianteisoheptadecanoyl-sn-glycerol 3-phosphate (14-methyl-hexadecanoyl, anteiso-C17) → CDP-1,2-dianteisoheptadecanoylglycerol (14-methyl-hexadecanoyl, anteiso-C17) + Diphosphate  (cytosol)
   Genes: Blon_1060

6. anteisoheptadecanoyl-CDPdiacylglycerolsn-glycerol-3-phosphate 3-phosphatidyltransferase, EC 2.7.8.5
   CDP-1,2-dianteisoheptadecanoylglycerol (14-methyl-hexadecanoyl, anteiso-C17) + Glycerol 3-phosphate → CMP + proton + Phosphatidylglycerophosphate (14-methyl-hexadecanoyl, anteiso-C17)  (cytosol)
   Genes: Blon_1365 or Blon_0945

7. isotetradecanoyl-1-acylglycerol-3-phosphate O-acyltransferase, EC 2.3.1.51
   1-isotetradecanoyl-sn-glycerol 3-phosphate (12-methyl-tridecanoyl, iso-C14) + fa1coa,Iso-C14:0 CoA Isotetradecanoyl-CoA → Coenzyme A + proton + 1,2-diisotetradecanoyl-sn-glycerol 3-phosphate (12-methyl-tridecanoyl, iso-C14)  (cytosol)
   Genes: Blon_0318 or Blon_0956

8. isotetradecanoyl-phosphatidate cytidylyltransferase, EC 2.7.7.41
   CTP + proton + 1,2-diisotetradecanoyl-sn-glycerol 3-phosphate (12-methyl-tridecanoyl, iso-C14) → CDP-1,2-diisotetradecanoylglycerol (12-methyl-tridecanoyl, iso-C14) + Diphosphate  (cytosol)
   Genes: Blon_1060

9. isotetradecanoyl-CDPdiacylglycerolsn-glycerol-3-phosphate 3-phosphatidyltransferase, EC 2.7.8.5
   CDP-1,2-diisotetradecanoylglycerol (12-methyl-tridecanoyl, iso-C14) + Glycerol 3-phosphate → CMP + proton + Phosphatidylglycerophosphate (12-methyltridecanoyl, iso-C14)  (cytosol)
   Genes: Blon_1365 or Blon_0945

10. isopentadecanoyl-1-acylglycerol-3-phosphate O-acyltransferase, EC 2.3.1.51
   1-isopentadecanoyl-sn-glycerol 3-phosphate (13-methyl-tetradecanoyl, iso-C15) + fa3coa,Iso-C15:0 CoA Isopentadecanoyl-CoA → Coenzyme A + proton + 1,2-diisopentadecanoyl-sn-glycerol 3-phosphate (13-methyl-tetradecanoyl, iso-C15)  (cytosol)
   Genes: Blon_0318 or Blon_0956

11. isopentadecanoyl-phosphatidate cytidylyltransferase, EC 2.7.7.41
   CTP + proton + 1,2-diisopentadecanoyl-sn-glycerol 3-phosphate (13-methyl-tetradecanoyl, iso-C15) → CDP-1,2-diisopentadecanoylglycerol (13-methyl-tetradecanoyl, iso-C15) + Diphosphate  (cytosol)
   Genes: Blon_1060

12. isopentadecanoyl-CDPdiacylglycerolsn-glycerol-3-phosphate 3-phosphatidyltransferase, EC 2.7.8.5
   CDP-1,2-diisopentadecanoylglycerol (13-methyl-tetradecanoyl, iso-C15) + Glycerol 3-phosphate → CMP + proton + Phosphatidylglycerophosphate (13-methyltetradecanoyl, iso-C15)  (cytosol)
   Genes: Blon_1365 or Blon_0945

13. isohexadecanoyl-1-acylglycerol-3-phosphate O-acyltransferase, EC 2.3.1.51
   1-isohexadecanoyl-sn-glycerol 3-phosphate (14-methyl-pentadecanoyl, iso-C16) + fa6coa,Iso-C16:0 CoA Isohexadecanoyl-CoA → Coenzyme A + proton + 1,2-diisohexadecanoyl-sn-glycerol 3-phosphate (14-methyl-pentadecanoyl, iso-C16)  (cytosol)
   Genes: Blon_0318 or Blon_0956

14. isohexadecanoyl-phosphatidate cytidylyltransferase, EC 2.7.7.41
   CTP + proton + 1,2-diisohexadecanoyl-sn-glycerol 3-phosphate (14-methyl-pentadecanoyl, iso-C16) → CDP-1,2-diisohexadecanoylglycerol (14-methyl-pentadecanoyl, iso-C16) + Diphosphate  (cytosol)
   Genes: Blon_1060

15. isohexadecanoyl-CDPdiacylglycerolsn-glycerol-3-phosphate 3-phosphatidyltransferase, EC 2.7.8.5
   CDP-1,2-diisohexadecanoylglycerol (14-methyl-pentadecanoyl, iso-C16) + Glycerol 3-phosphate → CMP + proton + Phosphatidylglycerophosphate (14-methylpentadecanoyl, iso-C16)  (cytosol)
   Genes: Blon_1365 or Blon_0945

16. isoheptadecanoyl-1-acylglycerol-3-phosphate O-acyltransferase, EC 2.3.1.51
   1-isoheptadecanoyl-sn-glycerol 3-phosphate (15-methyl-hexadecanoyl, iso-C17) + fa11coa, Iso-C17:0 CoA Isoheptadecanoyl-CoA → Coenzyme A + 1,2-diisoheptadecanoyl-sn-glycerol 3-phosphate (15-methyl-hexadecanoyl, iso-C17)  (cytosol)
   Genes: Blon_0318 or Blon_0956

17. isoheptadecanoyl-phosphatidate cytidylyltransferase, EC 2.7.7.41
   CTP + proton + 1,2-diisoheptadecanoyl-sn-glycerol 3-phosphate (15-methyl-hexadecanoyl, iso-C17) → CDP-1,2-diisoheptadecanoylglycerol (15-methyl-hexadecanoyl, iso-C17) + Diphosphate  (cytosol)
   Genes: Blon_1060

18. isoheptadecanoyl-CDPdiacylglycerolsn-glycerol-3-phosphate 3-phosphatidyltransferase, EC 2.7.8.5
   CDP-1,2-diisoheptadecanoylglycerol (15-methyl-hexadecanoyl, iso-C17) + Glycerol 3-phosphate → CMP + proton + Phosphatidylglycerophosphate (15-methyl-hexadecanoyl, iso-C17)  (cytosol)
   Genes: Blon_1365 or Blon_0945

19. 1-tetradec-7-enoyl-sn-glycerol 3-phosphate O-acyltransferase (n-C14:1), EC 2.3.1.51
   1-tetradec-7-enoyl-sn-glycerol 3-phosphate + cis-tetradec-7-enoyl-[acyl-carrier protein] (n-C14:1) → acyl carrier protein + 1,2-ditetradec-7-enoyl-sn-glycerol 3-phosphate  (cytosol)
   Genes: Blon_0318 or Blon_0956

20. CDP-diacylglycerol synthetase (n-C14:1), EC 2.7.7.41
   CTP + proton + 1,2-ditetradec-7-enoyl-sn-glycerol 3-phosphate → CDP-1,2-ditetradec-7-enoylglycerol + Diphosphate  (cytosol)
   Genes: Blon_1060

21. Phosphatidylglycerol synthase (n-C14:1), EC 2.7.8.5
   CDP-1,2-ditetradec-7-enoylglycerol + Glycerol 3-phosphate → CMP + proton + Phosphatidylglycerophosphate (ditetradec-7-enoyl, n-C14:1)  (cytosol)
   Genes: Blon_1365 or Blon_0945

22. 1-hexadec-7-enoyl-sn-glycerol 3-phosphate O-acyltransferase (n-C16:1), EC 2.3.1.51
   1-hexadec-9-enoyl-sn-glycerol 3-phosphate + cis-hexadec-9-enoyl-[acyl-carrier protein] (n-C16:1) → acyl carrier protein + 1,2-dihexadec-9-enoyl-sn-glycerol 3-phosphate  (cytosol)
   Genes: Blon_0318 or Blon_0956

23. CDP-diacylglycerol synthetase (n-C16:1), EC 2.7.7.41
   CTP + proton + 1,2-dihexadec-9-enoyl-sn-glycerol 3-phosphate → CDP-1,2-dihexadec-9-enoylglycerol + Diphosphate  (cytosol)
   Genes: Blon_1060

24. Phosphatidylglycerol synthase (n-C16:1), EC 2.7.8.5
   CDP-1,2-dihexadec-9-enoylglycerol + Glycerol 3-phosphate → CMP + proton + Phosphatidylglycerophosphate (dihexadec-9-enoyl, n-C16:1)  (cytosol)
   Genes: Blon_1365 or Blon_0945

25. 1-octadec-7-enoyl-sn-glycerol 3-phosphate O-acyltransferase (n-C18:1), EC 2.3.1.51
   1-octadec-11-enoyl-sn-glycerol 3-phosphate + cis-octadec-11-enoyl-[acyl-carrier protein] (n-C18:1) → acyl carrier protein + 1,2-dioctadec-11-enoyl-sn-glycerol 3-phosphate  (cytosol)
   Genes: Blon_0318 or Blon_0956

26. CDP-diacylglycerol synthetase (n-C18:1), EC 2.7.7.41
   CTP + proton + 1,2-dioctadec-11-enoyl-sn-glycerol 3-phosphate → CDP-1,2-dioctadec-11-enoylglycerol + Diphosphate  (cytosol)
   Genes: Blon_1060

27. Phosphatidylglycerol synthase (n-C18:1), EC 2.7.8.5
   CDP-1,2-dioctadec-11-enoylglycerol + Glycerol 3-phosphate → CMP + proton + Phosphatidylglycerophosphate (dioctadec-11-enoyl, n-C18:1)  (cytosol)
   Genes: Blon_1365 or Blon_0945

28. Glycerophosphodiester Phosphodiesterase (Glycerophosphocholine), EC 3.1.4.2, 3.1.4.46
   sn-Glycero-3-phosphocholine + Water → Choline + Glycerol 3-phosphate + proton  (cytosol)
   Genes: Blon_2365 or Blon_2370

29. Glycerol-3-Phosphate Dehydrogenase (NAD), EC 1.1.1.94
   Glycerol 3-phosphate + Nicotinamide adenine dinucleotide ⇌ Dihydroxyacetone phosphate + proton + Nicotinamide adenine dinucleotide - reduced  (cytosol)
   Genes: Blon_0319

30. glycerol-3-phosphate dehydrogenase (NADP), EC 1.1.1.94
   Glycerol 3-phosphate + Nicotinamide adenine dinucleotide phosphate ⇌ Dihydroxyacetone phosphate + proton + Nicotinamide adenine dinucleotide phosphate - reduced  (cytosol)
   Genes: Blon_0319

31. Phosphatidylglycerol synthase (n-C12:0), EC 2.7.8.5
   CDP-1,2-didodecanoylglycerol + Glycerol 3-phosphate → CMP + proton + Phosphatidylglycerophosphate (didodecanoyl, n-C12:0)  (cytosol)
   Genes: Blon_1365 or Blon_0945

32. Phosphatidylglycerol synthase (n-C14:0), EC 2.7.8.5
   CDP-1,2-ditetradecanoylglycerol + Glycerol 3-phosphate → CMP + proton + Phosphatidylglycerophosphate (ditetradecanoyl, n-C14:0)  (cytosol)
   Genes: Blon_1365 or Blon_0945

33. Phosphatidylglycerol synthase (n-C16:0), EC 2.7.8.5
   CDP-1,2-dihexadecanoylglycerol + Glycerol 3-phosphate → CMP + proton + Phosphatidylglycerophosphate (dihexadecanoyl, n-C16:0)  (cytosol)
   Genes: Blon_1365 or Blon_0945

34. Phosphatidylglycerol synthase (n-C18:0), EC 2.7.8.5
   CDP-1,2-dioctadecanoylglycerol + Glycerol 3-phosphate → CMP + proton + Phosphatidylglycerophosphate (dioctadecanoyl, n-C18:0)  (cytosol)
   Genes: Blon_1365 or Blon_0945

35. 12acpg3p
   Dodecanoyl-ACP (n-C12:0ACP) + Glycerol 3-phosphate → 1-acyl-sn-glycerol 3-phosphate(2-) + acyl carrier protein  (cytosol)
   Genes: Blon_0956

36. 1-tetradecanoyl-sn-glycerol 3-phosphate O-acyltransferase (n-C12:0), EC 2.3.1.51
   1-acyl-sn-glycerol 3-phosphate(2-) + Dodecanoyl-ACP (n-C12:0ACP) → acyl carrier protein + 1,2-didodecanoyl-sn-glycerol 3-phosphate  (cytosol)
   Genes: Blon_0318 or Blon_0956

37. CDP-diacylglycerol synthetase (n-C12:0), EC 2.7.7.41
   CTP + proton + 1,2-didodecanoyl-sn-glycerol 3-phosphate → CDP-1,2-didodecanoylglycerol + Diphosphate  (cytosol)
   Genes: Blon_1060

38. Lysophospholipase L1 (2-acylglycerophosphotidate, n-C12:0), EC 3.1.1.5
   1-acyl-sn-glycerol 3-phosphate(2-) + Water → laurate + Glycerol 3-phosphate + proton  (cytosol)
   Genes: Blon_0085

39. 14acpg3p
   Glycerol 3-phosphate + Myristoyl-ACP (n-C14:0ACP) → 1-tetradecanoyl-sn-glycerol 3-phosphate + acyl carrier protein  (cytosol)
   Genes: Blon_0956

40. myristoyl-1-acylglycerol-3-phosphate O-acyltransferase, EC 2.3.1.51
   1-tetradecanoyl-sn-glycerol 3-phosphate + Tetradecanoyl-CoA (n-C14:0CoA) → Coenzyme A + 1,2-ditetradecanoyl-sn-glycerol 3-phosphate  (cytosol)
   Genes: Blon_0318 or Blon_0956

41. CDP-diacylglycerol synthetase (n-C14:0), EC 2.7.7.41
   CTP + proton + 1,2-ditetradecanoyl-sn-glycerol 3-phosphate → CDP-1,2-ditetradecanoylglycerol + Diphosphate  (cytosol)
   Genes: Blon_1060

42. 1-tetradecanoyl-sn-glycerol 3-phosphate O-acyltransferase (n-C14:0), EC 2.3.1.51
   1-tetradecanoyl-sn-glycerol 3-phosphate + Myristoyl-ACP (n-C14:0ACP) → acyl carrier protein + 1,2-ditetradecanoyl-sn-glycerol 3-phosphate  (cytosol)
   Genes: Blon_0318 or Blon_0956

43. Lysophospholipase L1 (2-acylglycerophosphotidate, n-C14:0), EC 3.1.1.5
   1-tetradecanoyl-sn-glycerol 3-phosphate + Water → Glycerol 3-phosphate + proton + tetradecanoate (n-C14:0)  (cytosol)
   Genes: Blon_0085

44. 16acpg3p
   Glycerol 3-phosphate + Palmitoyl-ACP (n-C16:0ACP) → 1-hexadecanoyl-sn-glycerol 3-phosphate + acyl carrier protein  (cytosol)
   Genes: Blon_0956

45. palmitoyl-1-acylglycerol-3-phosphate O-acyltransferase, EC 2.3.1.51
   1-hexadecanoyl-sn-glycerol 3-phosphate + Palmitoyl-CoA (n-C16:0CoA) → Coenzyme A + 1,2-dihexadecanoyl-sn-glycerol 3-phosphate  (cytosol)
   Genes: Blon_0318 or Blon_0956

46. CDP-diacylglycerol synthetase (n-C16:0), EC 2.7.7.41
   CTP + proton + 1,2-dihexadecanoyl-sn-glycerol 3-phosphate → CDP-1,2-dihexadecanoylglycerol + Diphosphate  (cytosol)
   Genes: Blon_1060

47. 1-hexadecanoyl-sn-glycerol 3-phosphate O-acyltransferase (n-C16:0), EC 2.3.1.51
   1-hexadecanoyl-sn-glycerol 3-phosphate + Palmitoyl-ACP (n-C16:0ACP) → acyl carrier protein + 1,2-dihexadecanoyl-sn-glycerol 3-phosphate  (cytosol)
   Genes: Blon_0318 or Blon_0956

48. Lysophospholipase L1 (2-acylglycerophosphotidate, n-C16:0), EC 3.1.1.5
   1-hexadecanoyl-sn-glycerol 3-phosphate + Water → Glycerol 3-phosphate + proton + Hexadecanoate (n-C16:0)  (cytosol)
   Genes: Blon_0085

49. 18acpg3p
   Glycerol 3-phosphate + octdACP → 1-octadecanoyl-sn-glycerol 3-phosphate + acyl carrier protein  (cytosol)
   Genes: Blon_0956

50. stearoyl-1-acylglycerol-3-phosphate O-acyltransferase, EC 2.3.1.51
   1-octadecanoyl-sn-glycerol 3-phosphate + Stearoyl-CoA (n-C18:0CoA) → Coenzyme A + 1,2-dioctadecanoyl-sn-glycerol 3-phosphate  (cytosol)
   Genes: Blon_0318 or Blon_0956

51. CDP-diacylglycerol synthetase (n-C18:0), EC 2.7.7.41
   CTP + proton + 1,2-dioctadecanoyl-sn-glycerol 3-phosphate → CDP-1,2-dioctadecanoylglycerol + Diphosphate  (cytosol)
   Genes: Blon_1060

52. 1-octadecanoyl-sn-glycerol 3-phosphate O-acyltransferase (n-C18:0), EC 2.3.1.51
   1-octadecanoyl-sn-glycerol 3-phosphate + Octadecanoyl-ACP (n-C18:0ACP) → acyl carrier protein + 1,2-dioctadecanoyl-sn-glycerol 3-phosphate  (cytosol)
   Genes: Blon_0318 or Blon_0956

53. Lysophospholipase L1 (2-acylglycerophosphotidate, n-C18:0), EC 3.1.1.5
   1-octadecanoyl-sn-glycerol 3-phosphate + Water → Glycerol 3-phosphate + proton + octadecanoate (n-C18:0)  (cytosol)
   Genes: Blon_0085

54. Lysophospholipase L1 (2-acylglycerophosphotidate, n-C14:1), EC 3.1.1.5
   1-tetradec-7-enoyl-sn-glycerol 3-phosphate + Water → Glycerol 3-phosphate + proton + tetradecenoate (n-C14:1)  (cytosol)
   Genes: Blon_0085

55. Lysophospholipase L1 (2-acylglycerophosphotidate, n-C16:1), EC 3.1.1.5
   1-hexadec-9-enoyl-sn-glycerol 3-phosphate + Water → Glycerol 3-phosphate + proton + Hexadecenoate (n-C16:1)  (cytosol)
   Genes: Blon_0085

56. Lysophospholipase L1 (2-acylglycerophosphotidate, n-C18:1), EC 3.1.1.5
   1-octadec-11-enoyl-sn-glycerol 3-phosphate + Water → Glycerol 3-phosphate + proton + octadecenoate (n-C18:1)  (cytosol)
   Genes: Blon_0085

57. Lysophospholipase L1 (2-acylglycerophosphoethanolamine, n-C12:0), EC 3.1.1.5
   1-Acyl-sn-glycero-3-phosphoethanolamine (n-C12:0) + Water → laurate + sn-Glycero-3-phosphoethanolamine + proton  (cytosol)
   Genes: Blon_0085

58. Glycerophosphodiester phosphodiesterase (Glycerophosphoethanolamine), EC 3.1.4.46
   sn-Glycero-3-phosphoethanolamine + Water → Ethanolamine + Glycerol 3-phosphate + proton  (cytosol)
   Genes: Blon_2365 or Blon_2370

59. Lysophospholipase L1 (2-acylglycerophosphoethanolamine, n-C14:0), EC 3.1.1.5
   1-Acyl-sn-glycero-3-phosphoethanolamine (n-C14:0) + Water → sn-Glycero-3-phosphoethanolamine + proton + tetradecanoate (n-C14:0)  (cytosol)
   Genes: Blon_0085

60. Lysophospholipase L1 (2-acylglycerophosphoethanolamine, n-C14:1), EC 3.1.1.5
   1-Acyl-sn-glycero-3-phosphoethanolamine (n-C14:1) + Water → sn-Glycero-3-phosphoethanolamine + proton + tetradecenoate (n-C14:1)  (cytosol)
   Genes: Blon_0085

61. Lysophospholipase L1 (2-acylglycerophosphoethanolamine, n-C16:0), EC 3.1.1.5
   1-Acyl-sn-glycero-3-phosphoethanolamine (n-C16:0) + Water → sn-Glycero-3-phosphoethanolamine + proton + Hexadecanoate (n-C16:0)  (cytosol)
   Genes: Blon_0085

62. Lysophospholipase L1 (2-acylglycerophosphoethanolamine, n-C16:1), EC 3.1.1.5
   1-Acyl-sn-glycero-3-phosphoethanolamine (n-C16:1) + Water → sn-Glycero-3-phosphoethanolamine + proton + Hexadecenoate (n-C16:1)  (cytosol)
   Genes: Blon_0085

63. Lysophospholipase L1 (2-acylglycerophosphoethanolamine, n-C18:0), EC 3.1.1.5
   1-Acyl-sn-glycero-3-phosphoethanolamine (n-C18:0) + Water → sn-Glycero-3-phosphoethanolamine + proton + octadecanoate (n-C18:0)  (cytosol)
   Genes: Blon_0085

64. Lysophospholipase L1 (2-acylglycerophosphoethanolamine, n-C18:1), EC 3.1.1.5
   1-Acyl-sn-glycero-3-phosphoethanolamine (n-C18:1) + Water → sn-Glycero-3-phosphoethanolamine + proton + octadecenoate (n-C18:1)  (cytosol)
   Genes: Blon_0085

65. Lysophospholipase L1 (2-acylglycerophosphoglycerol, n-C12:0), EC 3.1.1.5
   1-Acyl-sn-glycero-3-phosphoglycerol (n-C12:0) + Water → laurate + Glycerophosphoglycerol + proton  (cytosol)
   Genes: Blon_0085

66. Glycerophosphodiester phosphodiesterase (Glycerophosphoglycerol), EC 3.1.4.46
   Glycerophosphoglycerol + Water → Glycerol 3-phosphate + Glycerol + proton  (cytosol)
   Genes: Blon_2365 or Blon_2370

67. Glycerol Kinase, EC 2.7.1.30
   ATP + Glycerol → ADP + Glycerol 3-phosphate + proton  (cytosol)

68. Lysophospholipase L1 (2-acylglycerophosphoglycerol, n-C14:0), EC 3.1.1.5
   1-Acyl-sn-glycero-3-phosphoglycerol (n-C14:0) + Water → Glycerophosphoglycerol + proton + tetradecanoate (n-C14:0)  (cytosol)
   Genes: Blon_0085

69. Lysophospholipase L1 (2-acylglycerophosphoglycerol, n-C14:1), EC 3.1.1.5
   1-Acyl-sn-glycero-3-phosphoglycerol (n-C14:1) + Water → Glycerophosphoglycerol + proton + tetradecenoate (n-C14:1)  (cytosol)
   Genes: Blon_0085

70. Lysophospholipase L1 (2-acylglycerophosphoglycerol, n-C16:0), EC 3.1.1.5
   1-Acyl-sn-glycero-3-phosphoglycerol (n-C16:0) + Water → Glycerophosphoglycerol + proton + Hexadecanoate (n-C16:0)  (cytosol)
   Genes: Blon_0085

71. Lysophospholipase L1 (2-acylglycerophosphoglycerol, n-C16:1), EC 3.1.1.5
   1-Acyl-sn-glycero-3-phosphoglycerol (n-C16:1) + Water → Glycerophosphoglycerol + proton + Hexadecenoate (n-C16:1)  (cytosol)
   Genes: Blon_0085

72. Lysophospholipase L1 (2-acylglycerophosphoglycerol, n-C18:0), EC 3.1.1.5
   1-Acyl-sn-glycero-3-phosphoglycerol (n-C18:0) + Water → Glycerophosphoglycerol + proton + octadecanoate (n-C18:0)  (cytosol)
   Genes: Blon_0085

73. Lysophospholipase L1 (2-acylglycerophosphoglycerol, n-C18:1), EC 3.1.1.5
   1-Acyl-sn-glycero-3-phosphoglycerol (n-C18:1) + Water → Glycerophosphoglycerol + proton + octadecenoate (n-C18:1)  (cytosol)
   Genes: Blon_0085

74. Lysophospholipase L2 (2-acylglycerophosphotidate, n-C12:0), EC 3.1.1.5
   2-dodecanoyl-sn-glycerol 3-phosphate + Water → laurate + Glycerol 3-phosphate + 2 proton  (cytosol)
   Genes: Blon_0085

75. Lysophospholipase L2 (2-acylglycerophosphotidate, n-C14:0), EC 3.1.1.5
   2-tetradecanoyl-sn-glycerol 3-phosphate + Water → Glycerol 3-phosphate + 2 proton + tetradecanoate (n-C14:0)  (cytosol)
   Genes: Blon_0085

76. Lysophospholipase L2 (2-acylglycerophosphotidate, n-C14:1), EC 3.1.1.5
   2-tetradec-7-enoyl-sn-glycerol 3-phosphate + Water → Glycerol 3-phosphate + 2 proton + tetradecenoate (n-C14:1)  (cytosol)
   Genes: Blon_0085

77. Lysophospholipase L2 (2-acylglycerophosphotidate, n-C16:0), EC 3.1.1.5
   2-hexadecanoyl-sn-glycerol 3-phosphate + Water → Glycerol 3-phosphate + 2 proton + Hexadecanoate (n-C16:0)  (cytosol)
   Genes: Blon_0085

78. Lysophospholipase L2 (2-acylglycerophosphotidate, n-C16:1), EC 3.1.1.5
   2-hexadec-9-enoyl-sn-glycerol 3-phosphate + Water → Glycerol 3-phosphate + 2 proton + Hexadecenoate (n-C16:1)  (cytosol)
   Genes: Blon_0085

79. Lysophospholipase L2 (2-acylglycerophosphotidate, n-C18:0), EC 3.1.1.5
   2-octadecanoyl-sn-glycerol 3-phosphate + Water → Glycerol 3-phosphate + 2 proton + octadecanoate (n-C18:0)  (cytosol)
   Genes: Blon_0085

80. Lysophospholipase L2 (2-acylglycerophosphotidate, n-C18:1), EC 3.1.1.5
   2-octadec-11-enoyl-sn-glycerol 3-phosphate + Water → Glycerol 3-phosphate + 2 proton + octadecenoate (n-C18:1)  (cytosol)
   Genes: Blon_0085

81. Lysophospholipase L2 (2-acylglycerophosphoethanolamine, n-C12:0), EC 3.1.1.5
   2-Acyl-sn-glycero-3-phosphoethanolamine (n-C12:0) + Water → laurate + sn-Glycero-3-phosphoethanolamine + proton  (cytosol)
   Genes: Blon_0085

82. Lysophospholipase L2 (2-acylglycerophosphoethanolamine, n-C14:0), EC 3.1.1.5
   2-Acyl-sn-glycero-3-phosphoethanolamine (n-C14:0) + Water → sn-Glycero-3-phosphoethanolamine + proton + tetradecanoate (n-C14:0)  (cytosol)
   Genes: Blon_0085

83. Lysophospholipase L2 (2-acylglycerophosphoethanolamine, n-C14:1), EC 3.1.1.5
   2-Acyl-sn-glycero-3-phosphoethanolamine (n-C14:1) + Water → sn-Glycero-3-phosphoethanolamine + proton + tetradecenoate (n-C14:1)  (cytosol)
   Genes: Blon_0085

84. Lysophospholipase L2 (2-acylglycerophosphoethanolamine, n-C16:0), EC 3.1.1.5
   2-Acyl-sn-glycero-3-phosphoethanolamine (n-C16:0) + Water → sn-Glycero-3-phosphoethanolamine + proton + Hexadecanoate (n-C16:0)  (cytosol)
   Genes: Blon_0085

85. Lysophospholipase L2 (2-acylglycerophosphoethanolamine, n-C16:1), EC 3.1.1.5
   2-Acyl-sn-glycero-3-phosphoethanolamine (n-C16:1) + Water → sn-Glycero-3-phosphoethanolamine + proton + Hexadecenoate (n-C16:1)  (cytosol)
   Genes: Blon_0085

86. Lysophospholipase L2 (2-acylglycerophosphoethanolamine, n-C18:0), EC 3.1.1.5
   2-Acyl-sn-glycero-3-phosphoethanolamine (n-C18:0) + Water → sn-Glycero-3-phosphoethanolamine + proton + octadecanoate (n-C18:0)  (cytosol)
   Genes: Blon_0085

87. Lysophospholipase L2 (2-acylglycerophosphoethanolamine, n-C18:1), EC 3.1.1.5
   2-Acyl-sn-glycero-3-phosphoethanolamine (n-C18:1) + Water → sn-Glycero-3-phosphoethanolamine + proton + octadecenoate (n-C18:1)  (cytosol)
   Genes: Blon_0085

88. Lysophospholipase L2 (2-acylglycerophosphoglycerol, n-C12:0), EC 3.1.1.5
   2-Acyl-sn-glycero-3-phosphoglycerol (n-C12:0) + Water → laurate + Glycerophosphoglycerol + proton  (cytosol)
   Genes: Blon_0085

89. Lysophospholipase L2 (2-acylglycerophosphoglycerol, n-C14:0), EC 3.1.1.5
   2-Acyl-sn-glycero-3-phosphoglycerol (n-C14:0) + Water → Glycerophosphoglycerol + proton + tetradecanoate (n-C14:0)  (cytosol)
   Genes: Blon_0085

90. Lysophospholipase L2 (2-acylglycerophosphoglycerol, n-C14:1), EC 3.1.1.5
   2-Acyl-sn-glycero-3-phosphoglycerol (n-C14:1) + Water → Glycerophosphoglycerol + proton + tetradecenoate (n-C14:1)  (cytosol)
   Genes: Blon_0085

91. Lysophospholipase L2 (2-acylglycerophosphoglycerol, n-C16:0), EC 3.1.1.5
   2-Acyl-sn-glycero-3-phosphoglycerol (n-C16:0) + Water → Glycerophosphoglycerol + proton + Hexadecanoate (n-C16:0)  (cytosol)
   Genes: Blon_0085

92. Lysophospholipase L2 (2-acylglycerophosphoglycerol, n-C16:1), EC 3.1.1.5
   2-Acyl-sn-glycero-3-phosphoglycerol (n-C16:1) + Water → Glycerophosphoglycerol + proton + Hexadecenoate (n-C16:1)  (cytosol)
   Genes: Blon_0085

93. Lysophospholipase L2 (2-acylglycerophosphoglycerol, n-C18:0), EC 3.1.1.5
   2-Acyl-sn-glycero-3-phosphoglycerol (n-C18:0) + Water → Glycerophosphoglycerol + proton + octadecanoate (n-C18:0)  (cytosol)
   Genes: Blon_0085

94. Lysophospholipase L2 (2-acylglycerophosphoglycerol, n-C18:1), EC 3.1.1.5
   2-Acyl-sn-glycero-3-phosphoglycerol (n-C18:1) + Water → Glycerophosphoglycerol + proton + octadecenoate (n-C18:1)  (cytosol)
   Genes: Blon_0085

Genes: Blon_0318, Blon_0956, Blon_1060, Blon_0319, Blon_2365, Blon_2370, Blon_0085, Blon_1365, Blon_0945

Subsystem: Glycerophospholipid metabolism